Organism: Homo sapiens
Category: Metabolite Pathway / Metabolic

Reactions
1. NADH + Dihydroxyacetone phosphate + Hydrogen Ion => NAD + Glycerol 3-phosphate; catalyst: Glycerol-3-phosphate dehydrogenase [NAD(+)], cytoplasmic (GPD1)
2. Eicosadienoyl-CoA + Glycerol 3-phosphate => Coenzyme A + LPA(20:2(11Z,14Z)/0:0); catalyst: Glycerol-3-phosphate acyltransferase 1, mitochondrial (GPAM)
3. Eicosatetraenoyl-CoA + LPA(20:2(11Z,14Z)/0:0) => Coenzyme A + PA(20:2(11Z,14Z)/20:4(8Z,11Z,14Z,17Z)); catalyst: 1-acyl-sn-glycerol-3-phosphate acyltransferase alpha (AGPAT1)
4. Water + PA(20:2(11Z,14Z)/20:4(8Z,11Z,14Z,17Z)) => DG(20:2(11Z,14Z)/20:4(8Z,11Z,14Z,17Z)/0:0) + Phosphate; catalyst: Phosphatidate phosphatase LPIN1 (LPIN1)
5. DG(20:2(11Z,14Z)/20:4(8Z,11Z,14Z,17Z)/0:0) + alpha-Linolenoyl-CoA => Coenzyme A + TG(20:2(11Z,14Z)/20:4(8Z,11Z,14Z,17Z)/18:3(9Z,12Z,15Z)); catalyst: Diacylglycerol O-acyltransferase 1 (DGAT1)

Linked pathways
Glycolysis via Dihydroxyacetone phosphate

Proteins
Glycerol-3-phosphate acyltransferase 1, mitochondrial (GPAM, Q9HCL2); Glycerol-3-phosphate dehydrogenase [NAD(+)], cytoplasmic (GPD1, P21695); 1-acyl-sn-glycerol-3-phosphate acyltransferase alpha (AGPAT1, Q99943); Diacylglycerol O-acyltransferase 1 (DGAT1, O75907); Phosphatidate phosphatase LPIN1 (LPIN1, Q14693)

Metabolites
Coenzyme A; DG(20:2(11Z,14Z)/20:4(8Z,11Z,14Z,17Z)/0:0); Dihydroxyacetone phosphate; Eicosadienoyl-CoA; Eicosatetraenoyl-CoA; Glycerol 3-phosphate; Hydrogen Ion; LPA(20:2(11Z,14Z)/0:0); NAD; NADH; PA(20:2(11Z,14Z)/20:4(8Z,11Z,14Z,17Z)); Phosphate; TG(20:2(11Z,14Z)/20:4(8Z,11Z,14Z,17Z)/18:3(9Z,12Z,15Z)); Water; alpha-Linolenoyl-CoA

Summary
A triglyceride (TG, triacylglycerol, TAG, or triacylglyceride) is an ester derived from glycerol and three fatty acids. Triglycerides are the main constituents of body fat in humans and other animals, as well as vegetable fat. They are also present in the blood to enable the bidirectional transference of adipose fat and blood glucose from the liver, and are a major component of human skin oils. (Wikipedia) De novo biosynthesis of triglycerides is also known as the phosphatidic acid pathway, and it is mainly associated with the liver and adipose tissue. All membrane-localized enzymes are coloured dark green in the image. First, dihydroxyacetone phosphate (or glycerone phosphate) from glycolysis is used by the cytosolic enzyme glycerol-3-phosphate dehydrogenase [NAD(+)] to synthesize sn-glycerol 3-phosphate. Second, the mitochondrial outer membrane enzyme glycerol-3-phosphate acyltransferase esterifies an acyl-group to the sn-1 position of sn-glycerol 3-phosphate to form 1-acyl-sn-glycerol 3-phosphate (lysophosphatidic acid or LPA). The next three steps are localized to the endoplasmic reticulum membrane. The enzyme 1-acyl-sn-glycerol-3-phosphate acyltransferase converts LPA into phosphatidic acid (1,2-diacyl-sn-glycerol 3-phosphate) by esterifying an acyl-group to the sn-2 position of the glycerol backbone. Next, magnesium-dependent phosphatidate phosphatase catalyzes the conversion of phosphatidic acid into diacylglycerol. Last, the enzyme diacylglycerol O-acyltransferase synthesizes triacylglycerol from diacylglycerol and a fatty acyl-CoA.

References
PMID 18238778, PMID 21873652, PMID 16214399, PMID 8944226, PMID 24549054, PMID 7772607, PMID 14702039, PMID 17974005

Pathway: De Novo Triacylglycerol Biosynthesis TG(20:2(11Z,14Z)/20:4(8Z,11Z,14Z,17Z)/18:3(9Z,12Z,15Z)) (SMP0034724, PW035626)